# Cardiolipin Biosynthesis CL(i-13:0/18:2(9Z,11Z)/i-21:0/i-21:0) (SMP0055223, PW056131)

Organism: Homo sapiens
Category: Disease

## Steps
1. NADH + Dihydroxyacetone phosphate + Hydrogen Ion => NAD + Glycerol 3-phosphate; catalysed by Glycerol-3-phosphate dehydrogenase [NAD(+)], cytoplasmic (GPD1)
2. Isotridecanoyl-CoA + Glycerol 3-phosphate => Coenzyme A + LPA(i-13:0/0:0); catalysed by Glycerol-3-phosphate acyltransferase 1, mitochondrial (GPAM)
3. LPA(i-13:0/0:0) + (9Z,11Z)-Octadecadienoyl-CoA => PA(i-13:0/18:2(9Z,11Z)) + Coenzyme A; catalysed by 1-acyl-sn-glycerol-3-phosphate acyltransferase epsilon (AGPAT5)
4. PA(i-13:0/18:2(9Z,11Z)) + Cytidine triphosphate => CDP-DG(i-13:0/18:2(9Z,11Z)) + Pyrophosphate; catalysed by Phosphatidate cytidylyltransferase 2 (CDS2); EC 2.7.7.41
5. CDP-DG(i-13:0/18:2(9Z,11Z)) + Glycerol 3-phosphate => Cytidine monophosphate + PGP(i-13:0/18:2(9Z,11Z)); catalysed by CDP-diacylglycerol--glycerol-3-phosphate 3-phosphatidyltransferase, mitochondrial (PGS1); EC 2.7.8.5
6. Water + PGP(i-13:0/18:2(9Z,11Z)) => PG(i-13:0/18:2(9Z,11Z)) + Phosphate; catalysed by Phosphatidylglycerophosphatase and protein-tyrosine phosphatase 1 (PTPMT1)
7. CDP-DG(i-21:0/i-21:0) + PG(i-13:0/18:2(9Z,11Z)) => Cytidine monophosphate + CL(i-13:0/18:2(9Z,11Z)/i-21:0/i-21:0); catalysed by Cardiolipin synthase (CRLS1)

## Linked pathways
Glycolysis via Dihydroxyacetone phosphate

## Proteins
Phosphatidate cytidylyltransferase 2 (CDS2, O95674); Cardiolipin synthase (CRLS1, Q9UJA2); CDP-diacylglycerol--glycerol-3-phosphate 3-phosphatidyltransferase, mitochondrial (PGS1, Q32NB8); Glycerol-3-phosphate acyltransferase 1, mitochondrial (GPAM, Q9HCL2); Glycerol-3-phosphate dehydrogenase [NAD(+)], cytoplasmic (GPD1, P21695); Phosphatidylglycerophosphatase and protein-tyrosine phosphatase 1 (PTPMT1, Q8WUK0); 1-acyl-sn-glycerol-3-phosphate acyltransferase epsilon (AGPAT5, Q9NUQ2)

## Metabolites
(9Z,11Z)-Octadecadienoyl-CoA; CDP-DG(i-13:0/18:2(9Z,11Z)); CDP-DG(i-21:0/i-21:0); CL(i-13:0/18:2(9Z,11Z)/i-21:0/i-21:0); Coenzyme A; Cytidine monophosphate; Cytidine triphosphate; Dihydroxyacetone phosphate; Glycerol 3-phosphate; Hydrogen Ion; Isotridecanoyl-CoA; LPA(i-13:0/0:0); NAD; NADH; PA(i-13:0/18:2(9Z,11Z)); PG(i-13:0/18:2(9Z,11Z)); PGP(i-13:0/18:2(9Z,11Z)); Phosphate; Pyrophosphate; Water

## Summary
Cardiolipin (CL) is an important component of the inner mitochondrial membrane where it constitutes about 20% of the total lipid composition. It is essential for the optimal function of numerous enzymes that are involved in mitochondrial energy metabolism. (Wikipedia) Cardiolipin biosynthesis occurs mainly in the mitochondria, but there also exists an alternative synthesis route for CDP-diacylglycerol that takes place in the endoplasmic reticulum. This second route may supplement this pathway. All membrane-localized enzymes are coloured dark green in the image. First, dihydroxyacetone phosphate (or glycerone phosphate) from glycolysis is used by the cytosolic enzyme glycerol-3-phosphate dehydrogenase [NAD(+)] to synthesize sn-glycerol 3-phosphate. Second, the mitochondrial outer membrane enzyme glycerol-3-phosphate acyltransferase esterifies an acyl-group to the sn-1 position of sn-glycerol 3-phosphate to form 1-acyl-sn-glycerol 3-phosphate (lysophosphatidic acid or LPA). Third, the enzyme 1-acyl-sn-glycerol-3-phosphate acyltransferase converts LPA into phosphatidic acid (PA or 1,2-diacyl-sn-glycerol 3-phosphate) by esterifying an acyl-group to the sn-2 position of the glycerol backbone. PA is then transferred to the inner mitochondrial membrane to continue cardiolipin synthesis. Fourth, magnesium-dependent phosphatidate cytidylyltransferase catalyzes the conversion of PA into CDP-diacylglycerol. Fifth, CDP-diacylglycerol--glycerol-3-phosphate 3-phosphatidyltransferase synthesizes phosphatidylglycerophosphate (PGP). Sixth, phosphatidylglycerophosphatase and protein-tyrosine phosphatase dephosphorylates PGP to form phosphatidylglycerol (PG). Last, cardiolipin synthase catalyzes the synthesis of cardiolipin by transferring a phosphatidyl group from a second CDP-diacylglycerol to PG. It requires a divalent metal cation cofactor. Newly synthesized cardiolipins undergo remodeling, a process carried out by the enzyme tafazzin. A mutated tafazzin gene disrupts this post-synthetic remodeling and causes Barth syndrome (BTHS), an X-linked human disease (PMID: 16973164). BTHS patients seem to lack acyl specificity and consequently, many potential cardiolipin species can exist (PMID: 16226238).

## References
PMID 16678169, PMID 21173190, PMID 22409430, PMID 18238778, PMID 16460752, PMID 24549054, PMID 7772607, PMID 14702039, PMID 17974005